Oxidative Phosphorylation in Streptococcus parauberis KCTC 11537
Subsystem of KBase model GCF_000213825.1, a genome-scale metabolic model of Streptococcus parauberis KCTC 11537. It holds 6 reactions and 4 genes.
The model file names no subsystems; reactions are grouped by the subsystem or pathway that their identifiers have in BiGG, VMH, KEGG or MetaCyc, so a group may be only a fragment of its pathway.

- 2 H+ [cytosol] + H2 [cytosol] + Ubiquinone-8 [cytosol] → 2 H+ [extracellular space] + Ubiquinol-8 [cytosol]. hydrogenase (ubiquinone-8: 2 protons) (EC 1.18.99.1), encoded by STP_RS09630.
- NADH + H+ + 2-Demethylmenaquinone 8 → NAD + 2-Demethylmenaquinol 8 in the cytosol. quinone reductase (EC 1.6.5.2, 1.6.5.3), encoded by STP_RS09635.
- L-Lactate + Ubiquinone-8 → Pyruvate + Ubiquinol-8 in the cytosol. lactate oxidation (EC 1.1.2.3), encoded by STP_RS03775.
- NADH + H+ + Menaquinone 8 → NAD + Menaquinol 8 in the cytosol. NADH dehydrogenase (menaquinone-8 & 0 protons) (EC 1.6.5.3), encoded by STP_RS09635.
- 0.5 O2 [cytosol] + 2 H+ [cytosol] + Menaquinol 8 [cytosol] → H2O [cytosol] + 2 H+ [extracellular space] + Menaquinone 8 [cytosol]. cytochrome oxidase bd (menaquinol-8: 2 protons), encoded by STP_RS09630 or STP_RS09625.
- L-Lactate + Menaquinone 8 → Pyruvate + Menaquinol 8 in the cytosol. L-Lactate dehydrogenase (menaquinone) (EC 1.1.2.3), encoded by STP_RS03775.

Genes: STP_RS09630, STP_RS09635, STP_RS03775, STP_RS09625